Phenylalanine metabolism in Lactiplantibacillus plantarum
Subsystem of Lactobacillus plantarum strain DSM 2601 (Tjmoutinho/Lactobacillus), a genome-scale metabolic model of Lactiplantibacillus plantarum. It holds 3 reactions and 4 genes.
The model file names no subsystems; reactions are grouped by the subsystem or pathway that their identifiers have in BiGG, VMH, KEGG or MetaCyc, so a group may be only a fragment of its pathway.

1. 2-phenylacetamide amidohydrolase, EC 3.5.1.4
   H2O + H+ + 2-Phenylacetamide <-> NH3 + PACT  (cytosol)
   Genes: 1590_._345_._peg_._3045

2. acetaldehyde:NAD+ oxidoreductase (CoA-acetylating), EC 1.2.1.10
   NAD + CoA + Acetaldehyde <-> NADH + Acetyl-CoA + H+  (cytosol)
   Genes: 1590_._345_._peg_._2468 or 1590_._345_._peg_._2900

3. L-Phenylalanine:2-oxoglutarate aminotransferase, EC 2.6.1.1, 2.6.1.5, 2.6.1.57
   2-Oxoglutarate + L-Phenylalanine <-> L-Glutamate + Phenylpyruvate  (cytosol)
   Genes: 1590_._345_._peg_._1287

Genes: 1590_._345_._peg_._3045, 1590_._345_._peg_._2468, 1590_._345_._peg_._2900, 1590_._345_._peg_._1287